Pathway: Lipoic acid metabolism - Bacillus mycoides ATCC 6462
KEGG pathway bmyo00785
Organism: Bacillus mycoides ATCC 6462 (Prokaryotes > Bacteria > Bacilli > Bacillus)
The steps and any description are KEGG's general ones. This genome's genes are matched to them by orthology.
Class: Metabolism > Metabolism of cofactors and vitamins

Pyruvate oxidation, pyruvate => acetyl-CoA (module M00307, complete in this genome)
Step 1: Pyruvate + Thiamin diphosphate => 2-(alpha-Hydroxyethyl)thiamine diphosphate. Pyruvate + Thiamin diphosphate <=> 2-(alpha-Hydroxyethyl)thiamine diphosphate + CO2 (R00014, EC 1.2.4.1). Catalysed by pyruvate dehydrogenase E1 component subunit alpha: pdhA (BG05_2052); pyruvate dehydrogenase E1 component subunit beta: pdhB (BG05_2053).
Step 2: 2-(alpha-Hydroxyethyl)thiamine diphosphate + Enzyme N6-(lipoyl)lysine <=> [Dihydrolipoyllysine-residue acetyltransferase] S-acetyldihydrolipoyllysine + Thiamin diphosphate (R03270, EC 1.2.4.1). Catalysed by pyruvate dehydrogenase E1 component subunit alpha: pdhA; pyruvate dehydrogenase E1 component subunit beta: pdhB.
Step 3: [Dihydrolipoyllysine-residue acetyltransferase] S-acetyldihydrolipoyllysine => Acetyl-CoA + Enzyme N6-(dihydrolipoyl)lysine. Acetyl-CoA + Enzyme N6-(dihydrolipoyl)lysine <=> CoA + [Dihydrolipoyllysine-residue acetyltransferase] S-acetyldihydrolipoyllysine (R02569, EC 2.3.1.12). Catalysed by pyruvate dehydrogenase E2 component (dihydrolipoyllysine-residue acetyltransferase): pdhC (BG05_2054), BG05_3249.
- Alternative to steps 1-3: Pyruvate => Acetyl-CoA. Pyruvate + CoA + NAD+ <=> Acetyl-CoA + CO2 + NADH + H+ (R00209, EC 1.2.1.104). Catalysed by pyruvate dehydrogenase E1 component subunit alpha: pdhA; pyruvate dehydrogenase E1 component subunit beta: pdhB; dihydrolipoyl dehydrogenase: lpdA (BG05_1858), lpdA (BG05_2055), lpdA (BG05_3250), lpdA (BG05_3437); pyruvate dehydrogenase E2 component (dihydrolipoyllysine-residue acetyltransferase): pdhC, BG05_3249.
Step 4: Enzyme N6-(dihydrolipoyl)lysine <=> Enzyme N6-(lipoyl)lysine. Enzyme N6-(dihydrolipoyl)lysine + NAD+ <=> Enzyme N6-(lipoyl)lysine + NADH + H+ (R07618, EC 1.8.1.4). Catalysed by dihydrolipoyl dehydrogenase: lpdA.

Glycine cleavage system (module M00621, complete in this genome)
Step 1: Glycine + Lipoylprotein <=> [Protein]-S8-aminomethyldihydrolipoyllysine + CO2 (R03425, EC 1.4.4.2). Catalysed by glycine cleavage system P protein (glycine dehydrogenase) subunit 1: BG05_1791; glycine cleavage system P protein (glycine dehydrogenase) subunit 2: BG05_1792.
Step 2: [Protein]-S8-aminomethyldihydrolipoyllysine + Tetrahydrofolate <=> Dihydrolipoylprotein + 5,10-Methylenetetrahydrofolate + Ammonia (R04125, EC 2.1.2.10). Catalysed by glycine cleavage system T protein (aminomethyltransferase): gcvT (BG05_1790).
Step 3: Dihydrolipoylprotein <=> Lipoylprotein. Dihydrolipoylprotein + NAD+ <=> Lipoylprotein + NADH + H+ (R03815, EC 1.8.1.4). Catalysed by dihydrolipoyl dehydrogenase: lpdA.
Step 4: From the substrate of step 2: Glycine + Tetrahydrofolate => Ammonia + 5,10-Methylenetetrahydrofolate. Glycine + Tetrahydrofolate + NAD+ <=> 5,10-Methylenetetrahydrofolate + Ammonia + CO2 + NADH + H+ (R01221, EC 1.4.1.27). Catalysed by glycine cleavage system P protein (glycine dehydrogenase) subunit 1: BG05_1791; glycine cleavage system P protein (glycine dehydrogenase) subunit 2: BG05_1792; dihydrolipoyl dehydrogenase: lpdA; glycine cleavage system T protein (aminomethyltransferase): gcvT; glycine cleavage system H protein: gcvH (BG05_1030).

Lipoic acid biosynthesis, animals and bacteria, octanoyl-ACP => dihydrolipoyl-H => dihydrolipoyl-E2 (module M00883, complete in this genome)
Step 1: Octanoyl-[acp] => [Glycine cleavage system H]-N6-octanoyl-L-lysine. Octanoyl-[acp] + Glycine cleavage system H <=> [Glycine cleavage system H]-N6-octanoyl-L-lysine + Acyl-carrier protein (R12428, EC 2.3.1.181). Catalysed by lipoyl(octanoyl) transferase: BG05_1808.
Step 2: [Glycine cleavage system H]-N6-octanoyl-L-lysine => Dihydrolipoylprotein. [Glycine cleavage system H]-N6-octanoyl-L-lysine + [Fe-S] cluster scaffold protein carrying a [4Fe-4S]2+ cluster + 2 S-Adenosyl-L-methionine + 2 Reduced [2Fe-2S] ferredoxin + 8 H+ <=> Dihydrolipoylprotein + [Fe-S] cluster scaffold protein + 2 Hydrogen sulfide + 4 Fe2+ + 2 L-Methionine + 2 5'-Deoxyadenosine + 2 Oxidized [2Fe-2S] ferredoxin (R12424, EC 2.8.1.8). Catalysed by lipoyl synthase: lipA (BG05_1049).
Step 3: Dihydrolipoylprotein => Enzyme N6-(dihydrolipoyl)lysine. Dihydrolipoylprotein + Lipoyl-carrier protein E2 <=> Glycine cleavage system H + Enzyme N6-(dihydrolipoyl)lysine (R12432, EC 2.3.1.204). Catalysed by lipoyl-[GcvH]:protein N-lipoyltransferase: BG05_623.

Further reactions
- [Lipoyl-carrier protein E2]-N6-octanoyl-L-lysine => Enzyme N6-(dihydrolipoyl)lysine. [Lipoyl-carrier protein E2]-N6-octanoyl-L-lysine + [Fe-S] cluster scaffold protein carrying a [4Fe-4S]2+ cluster + 2 S-Adenosyl-L-methionine + 2 Reduced [2Fe-2S] ferredoxin + 8 H+ <=> Enzyme N6-(dihydrolipoyl)lysine + [Fe-S] cluster scaffold protein + 2 Hydrogen sulfide + 4 Fe2+ + 2 L-Methionine + 2 5'-Deoxyadenosine + 2 Oxidized [2Fe-2S] ferredoxin (R12423, EC 2.8.1.8). Catalysed by lipoyl synthase: lipA.
- Links Enzyme N6-(dihydrolipoyl)lysine + 2-Methylpropanoyl-CoA and [Dihydrolipoyllysine-residue (2-methylpropanoyl)transferase] S-(2-methylpropanoyl)dihydrolipoyllysine. 2-Methylpropanoyl-CoA + Enzyme N6-(dihydrolipoyl)lysine <=> CoA + [Dihydrolipoyllysine-residue (2-methylpropanoyl)transferase] S-(2-methylpropanoyl)dihydrolipoyllysine (R02662, EC 2.3.1.168). Catalysed by 2-oxoisovalerate dehydrogenase E2 component (dihydrolipoyl transacylase): BG05_1861.
- Links Enzyme N6-(dihydrolipoyl)lysine + (S)-2-Methylbutanoyl-CoA and [Dihydrolipoyllysine-residue (2-methylpropanoyl)transferase] S-(2-methylbutanoyl)dihydrolipoyllysine. (S)-2-Methylbutanoyl-CoA + Enzyme N6-(dihydrolipoyl)lysine <=> CoA + [Dihydrolipoyllysine-residue (2-methylpropanoyl)transferase] S-(2-methylbutanoyl)dihydrolipoyllysine (R03174, EC 2.3.1.168). Catalysed by 2-oxoisovalerate dehydrogenase E2 component (dihydrolipoyl transacylase): BG05_1861.
- Links Enzyme N6-(dihydrolipoyl)lysine + 3-Methylbutanoyl-CoA and [Dihydrolipoyllysine-residue (2-methylpropanoyl)transferase] S-(3-methylbutanoyl)dihydrolipoyllysine. 3-Methylbutanoyl-CoA + Enzyme N6-(dihydrolipoyl)lysine <=> CoA + [Dihydrolipoyllysine-residue (2-methylpropanoyl)transferase] S-(3-methylbutanoyl)dihydrolipoyllysine (R04097, EC 2.3.1.168). Catalysed by 2-oxoisovalerate dehydrogenase E2 component (dihydrolipoyl transacylase): BG05_1861.
- 2-Oxoglutarate + Thiamin diphosphate => 3-Carboxy-1-hydroxypropyl-ThPP. 2-Oxoglutarate + Thiamin diphosphate <=> 3-Carboxy-1-hydroxypropyl-ThPP + CO2 (R00621, EC 1.2.4.2). Catalysed by 2-oxoglutarate dehydrogenase E1 component: sucA (BG05_4638).
- 3-Carboxy-1-hydroxypropyl-ThPP + Enzyme N6-(lipoyl)lysine <=> [Dihydrolipoyllysine-residue succinyltransferase] S-succinyldihydrolipoyllysine + Thiamin diphosphate (R03316, EC 1.2.4.2). Catalysed by 2-oxoglutarate dehydrogenase E1 component: sucA.
- Links Thiamin diphosphate + 3-Methyl-2-oxobutanoic acid and 2-Methyl-1-hydroxypropyl-ThPP. 3-Methyl-2-oxobutanoic acid + Thiamin diphosphate <=> 2-Methyl-1-hydroxypropyl-ThPP + CO2 (R07599, EC 1.2.4.4). Catalysed by 2-oxoisovalerate dehydrogenase E1 component subunit alpha: bfmBAA (BG05_1859); 2-oxoisovalerate dehydrogenase E1 component subunit beta: bfmBAB (BG05_1860).
- Links 2-Methyl-1-hydroxypropyl-ThPP + Enzyme N6-(lipoyl)lysine and Thiamin diphosphate + [Dihydrolipoyllysine-residue (2-methylpropanoyl)transferase] S-(2-methylpropanoyl)dihydrolipoyllysine. 2-Methyl-1-hydroxypropyl-ThPP + Enzyme N6-(lipoyl)lysine <=> [Dihydrolipoyllysine-residue (2-methylpropanoyl)transferase] S-(2-methylpropanoyl)dihydrolipoyllysine + Thiamin diphosphate (R07600, EC 1.2.4.4). Catalysed by 2-oxoisovalerate dehydrogenase E1 component subunit alpha: bfmBAA; 2-oxoisovalerate dehydrogenase E1 component subunit beta: bfmBAB.
- Links Thiamin diphosphate + 4-Methyl-2-oxopentanoate and 3-Methyl-1-hydroxybutyl-ThPP. 4-Methyl-2-oxopentanoate + Thiamin diphosphate <=> 3-Methyl-1-hydroxybutyl-ThPP + CO2 (R07601, EC 1.2.4.4). Catalysed by 2-oxoisovalerate dehydrogenase E1 component subunit alpha: bfmBAA; 2-oxoisovalerate dehydrogenase E1 component subunit beta: bfmBAB.
- Links 3-Methyl-1-hydroxybutyl-ThPP + Enzyme N6-(lipoyl)lysine and Thiamin diphosphate + [Dihydrolipoyllysine-residue (2-methylpropanoyl)transferase] S-(3-methylbutanoyl)dihydrolipoyllysine. 3-Methyl-1-hydroxybutyl-ThPP + Enzyme N6-(lipoyl)lysine <=> [Dihydrolipoyllysine-residue (2-methylpropanoyl)transferase] S-(3-methylbutanoyl)dihydrolipoyllysine + Thiamin diphosphate (R07602, EC 1.2.4.4). Catalysed by 2-oxoisovalerate dehydrogenase E1 component subunit alpha: bfmBAA; 2-oxoisovalerate dehydrogenase E1 component subunit beta: bfmBAB.
- Links Thiamin diphosphate + (S)-3-Methyl-2-oxopentanoic acid and 2-Methyl-1-hydroxybutyl-ThPP. (S)-3-Methyl-2-oxopentanoic acid + Thiamin diphosphate <=> 2-Methyl-1-hydroxybutyl-ThPP + CO2 (R07603, EC 1.2.4.4). Catalysed by 2-oxoisovalerate dehydrogenase E1 component subunit alpha: bfmBAA; 2-oxoisovalerate dehydrogenase E1 component subunit beta: bfmBAB.
- Links 2-Methyl-1-hydroxybutyl-ThPP + Enzyme N6-(lipoyl)lysine and Thiamin diphosphate + [Dihydrolipoyllysine-residue (2-methylpropanoyl)transferase] S-(2-methylbutanoyl)dihydrolipoyllysine. 2-Methyl-1-hydroxybutyl-ThPP + Enzyme N6-(lipoyl)lysine <=> [Dihydrolipoyllysine-residue (2-methylpropanoyl)transferase] S-(2-methylbutanoyl)dihydrolipoyllysine + Thiamin diphosphate (R07604, EC 1.2.4.4). Catalysed by 2-oxoisovalerate dehydrogenase E1 component subunit alpha: bfmBAA; 2-oxoisovalerate dehydrogenase E1 component subunit beta: bfmBAB.
- [Dihydrolipoyllysine-residue succinyltransferase] S-glutaryldihydrolipoyllysine => Enzyme N6-(dihydrolipoyl)lysine + Glutaryl-CoA. Glutaryl-CoA + Enzyme N6-(dihydrolipoyl)lysine <=> CoA + [Dihydrolipoyllysine-residue succinyltransferase] S-glutaryldihydrolipoyllysine (R02571, EC 2.3.1.61). Catalysed by 2-oxoglutarate dehydrogenase E2 component (dihydrolipoamide succinyltransferase): sucB (BG05_4639).
- [Dihydrolipoyllysine-residue succinyltransferase] S-succinyldihydrolipoyllysine => Succinyl-CoA + Enzyme N6-(dihydrolipoyl)lysine. Succinyl-CoA + Enzyme N6-(dihydrolipoyl)lysine <=> CoA + [Dihydrolipoyllysine-residue succinyltransferase] S-succinyldihydrolipoyllysine (R02570, EC 2.3.1.61). Catalysed by 2-oxoglutarate dehydrogenase E2 component (dihydrolipoamide succinyltransferase): sucB.
- (R)-Lipoate => Lipoyl-AMP. ATP + (R)-Lipoate <=> Diphosphate + Lipoyl-AMP (R07770, EC 6.3.1.20). Catalysed by lipoate---protein ligase: BG05_4795.
- Octanoic acid => [Lipoyl-carrier protein E2]-N6-octanoyl-L-lysine. ATP + Octanoic acid + Lipoyl-carrier protein E2 <=> [Lipoyl-carrier protein E2]-N6-octanoyl-L-lysine + AMP + Diphosphate (R12429, EC 6.3.1.20). Catalysed by lipoate---protein ligase: BG05_4795.
- (R)-Lipoate => Lipoylprotein. ATP + (R)-Lipoate + Glycine cleavage system H <=> Lipoylprotein + AMP + Diphosphate (R12433, EC 6.3.1.20). Catalysed by lipoate---protein ligase: BG05_4795.
- Dihydrolipoate => Dihydrolipoyl-AMP. ATP + Dihydrolipoate <=> Dihydrolipoyl-AMP + Diphosphate (R12434). Catalysed by lipoate---protein ligase: BG05_4795.
- (R)-Lipoate => Enzyme N6-(lipoyl)lysine. ATP + (R)-Lipoate + Lipoyl-carrier protein E2 <=> Enzyme N6-(lipoyl)lysine + AMP + Diphosphate (R12449, EC 6.3.1.20). Catalysed by lipoate---protein ligase: BG05_4795.

Modules complete in this genome
- Glycine cleavage system (M00621)
- Pyruvate oxidation, pyruvate => acetyl-CoA (M00307)
- Lipoic acid biosynthesis, animals and bacteria, octanoyl-ACP => dihydrolipoyl-H => dihydrolipoyl-E2 (M00883)
